Streptomycin biosynthesis in an organism or community that the file does not name
Subsystem of 1496.6009.PATRIC.KEGGprot.bhi (csbl/cdifficile_diet_interactions), a genome-scale metabolic model of an organism or community that the file does not name. It holds 6 reactions and 17 genes.
The model file names no subsystems; reactions are grouped by the subsystem or pathway that their identifiers have in BiGG, VMH, KEGG or MetaCyc, so a group may be only a fragment of its pathway.
The model names genes by KEGG entries, such as pnr:AT302_01195. These are probably homologs, not this organism's own genes.

- ATP + D-Glucose ⇌ ADP + H+ + D-glucose-6-phosphate in the cytosol. Hexokinase (EC 2.7.1.1, 2.7.1.2), encoded by pnr:AT302_01195 or plw:D5F53_09795 or aqt:FN924_15425 or cdf:CD630_24590 or myl:C3E77_01360 or upv:EJN92_03410 or vil:CFK37_10350 or bce:BC0441 or masw:AM586_23275 or mfla:GO485_10425.
- L-Inositol + NAD ⇌ 2-Inosose + NADH + H+ in the cytosol. myo-Inositol:NAD+ 2-oxidoreductase (EC 1.1.1.18), encoded by str:Sterm_4008 or phy:AJ81_08215.
- Glucose-1-phosphate + TTP ⇌ PPi + dTDPglucose in the cytosol. Dttp:Alpha-D-Glucose-1-Phosphate Thymidylyltransferase (EC 2.7.7.24), encoded by cdc:CD196_0237.
- dTDPglucose → dTDP-4-oxo-6-deoxy-D-glucose + H2O in the cytosol. Dtdp-Glucose 4,6-Dehydratase (EC 4.2.1.46), encoded by fus:HMPREF0409_01004 or cdc:CD196_0239.
- dTDP-4-oxo-6-deoxy-D-glucose ⇌ dTDP-4-oxo-L-rhamnose in the cytosol. dTDP-4-dehydro-6-deoxy-D-glucose 3,5-epimerase (EC 5.1.3.13), encoded by cdc:CD196_0238.
- NADPH + H+ + dTDP-4-oxo-L-rhamnose ⇌ dTDP-rhamnose + NADP in the cytosol. Dtdp-4-Dehydrorhamnose Reductase (EC 1.1.1.133), encoded by cdc:CD196_0236.

Genes: pnr:AT302_01195, plw:D5F53_09795, aqt:FN924_15425, cdf:CD630_24590, myl:C3E77_01360, upv:EJN92_03410, vil:CFK37_10350, bce:BC0441, masw:AM586_23275, mfla:GO485_10425, fus:HMPREF0409_01004, cdc:CD196_0239, str:Sterm_4008, phy:AJ81_08215, cdc:CD196_0238, cdc:CD196_0237, cdc:CD196_0236